One subsystem of modelKMX_Humantransferin (edkerk/pcSecYeastSpecies), a genome-scale metabolic model of an organism or community that the file does not name: 21470 reactions and 269 genes (part 21 of 97).
The model file names no subsystems; reactions are grouped by the subsystem or pathway that their identifiers have in BiGG, VMH, KEGG or MetaCyc, so a group may be only a fragment of its pathway.

3203. antiport: H+ vs L-threonine [e]<=>[c]
   H+ [cytoplasm] + L-threonine [extracellular] -> L-threonine [cytoplasm] + H+ [extracellular]
   Genes: KLMA_10789

3204. antiport: H+ vs L-threonine [e]<=>[c]
   H+ [cytoplasm] + L-threonine [extracellular] -> L-threonine [cytoplasm] + H+ [extracellular]
   Genes: KLMA_40627

3205. antiport: H+ vs L-threonine [e]<=>[c]
   H+ [cytoplasm] + L-threonine [extracellular] -> L-threonine [cytoplasm] + H+ [extracellular]
   Genes: KLMA_80071

3206. antiport: H+ vs L-threonine [e]<=>[c]
   H+ [cytoplasm] + L-threonine [extracellular] -> L-threonine [cytoplasm] + H+ [extracellular]
   Genes: KLMA_10009

3207. diffusion: L-sorbose[e]<=>[c]
   L-sorbose [extracellular] <-> L-sorbose [cytoplasm]

3208. diffusion: NADPH [c]<=>[r]
   NADPH [cytoplasm] <-> NADPH[endoplasmic reticulum]

3209. diffusion: nitrate [m]=>[c]
   nitrate [mitochondrion] -> nitrate [cytoplasm]
   Genes: KLMA_30208

3210. diffusion: nitrate [e]<=>[c]
   nitrate [cytoplasm] -> nitrate [extracellular]
   Genes: KLMA_20691

3211. diffusion: nitrate [e]<=>[c]
   nitrate [extracellular] -> nitrate [cytoplasm]
   Genes: KLMA_20691

3212. diffusion: nitrate [e]<=>[c]
   nitrate [cytoplasm] -> nitrate [extracellular]
   Genes: KLMA_60323

3213. diffusion: nitrate [e]<=>[c]
   nitrate [extracellular] -> nitrate [cytoplasm]
   Genes: KLMA_60323

3214. diffusion: nitrate [e]<=>[c]
   nitrate [cytoplasm] -> nitrate [extracellular]
   Genes: KLMA_20459

3215. diffusion: nitrate [e]<=>[c]
   nitrate [extracellular] -> nitrate [cytoplasm]
   Genes: KLMA_20459

3216. diffusion: nitrate [e]<=>[c]
   nitrate [cytoplasm] -> nitrate [extracellular]
   Genes: KLMA_80367

3217. diffusion: nitrate [e]<=>[c]
   nitrate [extracellular] -> nitrate [cytoplasm]
   Genes: KLMA_80367

3218. diffusion: nitrate [e]<=>[c]
   nitrate [cytoplasm] -> nitrate [extracellular]
   Genes: KLMA_50592

3219. diffusion: nitrate [e]<=>[c]
   nitrate [extracellular] -> nitrate [cytoplasm]
   Genes: KLMA_50592

3220. diffusion: nitrate [e]<=>[c]
   nitrate [cytoplasm] -> nitrate [extracellular]
   Genes: KLMA_10712

3221. diffusion: nitrate [e]<=>[c]
   nitrate [extracellular] -> nitrate [cytoplasm]
   Genes: KLMA_10712

3222. diffusion: nitrate [e]<=>[c]
   nitrate [cytoplasm] -> nitrate [extracellular]
   Genes: KLMA_50274

3223. diffusion: nitrate [e]<=>[c]
   nitrate [extracellular] -> nitrate [cytoplasm]
   Genes: KLMA_50274

3224. diffusion: NMN[e]=>[c]
   NMN [extracellular] -> NMN [cytoplasm]

3225. diffusion: octanoate[e]<=>[c]
   octanoate [extracellular] <-> octanoate [cytoplasm]

3226. active diffusion: octanoate [c]=>[m]
   H2O [mitochondrion] + ATP [mitochondrion] + octanoate [cytoplasm] -> H+ [mitochondrion] + ADP [mitochondrion] + phosphate [mitochondrion] + octanoate [mitochondrion]
   Genes: KLMA_10257

3227. active diffusion: octanoate [m]=>[c]
   H2O [mitochondrion] + ATP [mitochondrion] + octanoate [mitochondrion] -> H+ [mitochondrion] + ADP [mitochondrion] + phosphate [mitochondrion] + octanoate [cytoplasm]
   Genes: KLMA_80322

3228. active diffusion: octanoate [c]=>[m]
   H2O [mitochondrion] + ATP [mitochondrion] + octanoate [cytoplasm] -> H+ [mitochondrion] + ADP [mitochondrion] + phosphate [mitochondrion] + octanoate [mitochondrion]
   Genes: KLMA_70251

3229. active diffusion: octanoate [m]=>[c]
   H2O [mitochondrion] + ATP [mitochondrion] + octanoate [mitochondrion] -> H+ [mitochondrion] + ADP [mitochondrion] + phosphate [mitochondrion] + octanoate [cytoplasm]
   Genes: KLMA_10811

3230. active diffusion: octanoate [c]=>[m]
   H2O [mitochondrion] + ATP [mitochondrion] + octanoate [cytoplasm] -> H+ [mitochondrion] + ADP [mitochondrion] + phosphate [mitochondrion] + octanoate [mitochondrion]
   Genes: KLMA_40573

3231. active diffusion: octanoate [m]=>[c]
   H2O [mitochondrion] + ATP [mitochondrion] + octanoate [mitochondrion] -> H+ [mitochondrion] + ADP [mitochondrion] + phosphate [mitochondrion] + octanoate [cytoplasm]
   Genes: KLMA_20093

3232. diffusion: octanoate [c]=>[m]
   octanoate [cytoplasm] -> octanoate [mitochondrion]
   Genes: KLMA_60104

3233. active diffusion: octanoate [m]=>[c]
   H2O [mitochondrion] + ATP [mitochondrion] + octanoate [mitochondrion] -> H+ [mitochondrion] + ADP [mitochondrion] + phosphate [mitochondrion] + octanoate [cytoplasm]
   Genes: KLMA_50087

3234. diffusion: octanoate [m]<=>[c]
   octanoate [cytoplasm] -> octanoate [mitochondrion]
   Genes: KLMA_50482

3235. active diffusion: octanoate [m]=>[c]
   H2O [mitochondrion] + ATP [mitochondrion] + octanoate [mitochondrion] -> H+ [mitochondrion] + ADP [mitochondrion] + phosphate [mitochondrion] + octanoate [cytoplasm]
   Genes: KLMA_10353

3236. active diffusion: octanoate [m]=>[c]
   H2O [mitochondrion] + ATP [mitochondrion] + octanoate [mitochondrion] -> H+ [mitochondrion] + ADP [mitochondrion] + phosphate [mitochondrion] + octanoate [cytoplasm]
   Genes: KLMA_60294

3237. active diffusion: octanoate [m]=>[c]
   H2O [mitochondrion] + ATP [mitochondrion] + octanoate [mitochondrion] -> H+ [mitochondrion] + ADP [mitochondrion] + phosphate [mitochondrion] + octanoate [cytoplasm]
   Genes: KLMA_50195

3238. active diffusion: octanoate [m]=>[c]
   H2O [mitochondrion] + ATP [mitochondrion] + octanoate [mitochondrion] -> H+ [mitochondrion] + ADP [mitochondrion] + phosphate [mitochondrion] + octanoate [cytoplasm]
   Genes: KLMA_20731

3239. active diffusion: octanoate [m]=>[c]
   H2O [mitochondrion] + ATP [mitochondrion] + octanoate [mitochondrion] -> H+ [mitochondrion] + ADP [mitochondrion] + phosphate [mitochondrion] + octanoate [cytoplasm]
   Genes: KLMA_70202

3240. active diffusion: octanoate [m]=>[c]
   H2O [mitochondrion] + ATP [mitochondrion] + octanoate [mitochondrion] -> H+ [mitochondrion] + ADP [mitochondrion] + phosphate [mitochondrion] + octanoate [cytoplasm]
   Genes: KLMA_40309

3241. active diffusion: octanoate [m]=>[c]
   H2O [mitochondrion] + ATP [mitochondrion] + octanoate [mitochondrion] -> H+ [mitochondrion] + ADP [mitochondrion] + phosphate [mitochondrion] + octanoate [cytoplasm]
   Genes: KLMA_40459

3242. active diffusion: octanoate [m]=>[c]
   H2O [mitochondrion] + ATP [mitochondrion] + octanoate [mitochondrion] -> H+ [mitochondrion] + ADP [mitochondrion] + phosphate [mitochondrion] + octanoate [cytoplasm]
   Genes: KLMA_30456

3243. active diffusion: octanoate [m]=>[c]
   H2O [mitochondrion] + ATP [mitochondrion] + octanoate [mitochondrion] -> H+ [mitochondrion] + ADP [mitochondrion] + phosphate [mitochondrion] + octanoate [cytoplasm]
   Genes: KLMA_40511

3244. active diffusion: octanoate [m]=>[c]
   H2O [mitochondrion] + ATP [mitochondrion] + octanoate [mitochondrion] -> H+ [mitochondrion] + ADP [mitochondrion] + phosphate [mitochondrion] + octanoate [cytoplasm]
   Genes: KLMA_60198

3245. active diffusion: octanoate [m]=>[c]
   H2O [mitochondrion] + ATP [mitochondrion] + octanoate [mitochondrion] -> H+ [mitochondrion] + ADP [mitochondrion] + phosphate [mitochondrion] + octanoate [cytoplasm]
   Genes: KLMA_70295

3246. active diffusion: octanoate [m]=>[c]
   H2O [mitochondrion] + ATP [mitochondrion] + octanoate [mitochondrion] -> H+ [mitochondrion] + ADP [mitochondrion] + phosphate [mitochondrion] + octanoate [cytoplasm]
   Genes: KLMA_20626

3247. active diffusion: octanoate [m]=>[c]
   H2O [mitochondrion] + ATP [mitochondrion] + octanoate [mitochondrion] -> H+ [mitochondrion] + ADP [mitochondrion] + phosphate [mitochondrion] + octanoate [cytoplasm]
   Genes: KLMA_80337

3248. active diffusion: octanoate [m]=>[c]
   H2O [mitochondrion] + ATP [mitochondrion] + octanoate [mitochondrion] -> H+ [mitochondrion] + ADP [mitochondrion] + phosphate [mitochondrion] + octanoate [cytoplasm]
   Genes: KLMA_50550

3249. active diffusion: octanoate [m]=>[c]
   H2O [mitochondrion] + ATP [mitochondrion] + octanoate [mitochondrion] -> H+ [mitochondrion] + ADP [mitochondrion] + phosphate [mitochondrion] + octanoate [cytoplasm]
   Genes: KLMA_20424

3250. diffusion: octanoate [m]<=>[c]
   octanoate [mitochondrion] -> octanoate [cytoplasm]
   Genes: KLMA_50482

3251. diffusion: octanoate [m]=>[c]
   octanoate [mitochondrion] -> octanoate [cytoplasm]
   Genes: KLMA_20433

3252. diffusion: oxygen [c]<=>[m]
   oxygen [cytoplasm] <-> oxygen [mitochondrion]

3253. diffusion: oxygen [e]<=>[c]
   oxygen [extracellular] <-> oxygen [cytoplasm]

3254. diffusion: phenylacetaldehyde[c]<=>[e]
   phenylacetaldehyde [cytoplasm] <-> phenylacetaldehyde [extracellular]

3255. diffusion: phosphate [e]<=>[c]
   phosphate [cytoplasm] -> phosphate [extracellular]
   Genes: KLMA_20691

3256. diffusion: phosphate [e]<=>[c]
   phosphate [extracellular] -> phosphate [cytoplasm]
   Genes: KLMA_20691

3257. diffusion: phosphate [e]<=>[c]
   phosphate [cytoplasm] -> phosphate [extracellular]
   Genes: KLMA_20459

3258. diffusion: phosphate [e]<=>[c]
   phosphate [extracellular] -> phosphate [cytoplasm]
   Genes: KLMA_20459

3259. diffusion: phosphate [e]<=>[c]
   phosphate [cytoplasm] -> phosphate [extracellular]
   Genes: KLMA_80367

3260. diffusion: phosphate [e]<=>[c]
   phosphate [extracellular] -> phosphate [cytoplasm]
   Genes: KLMA_80367

3261. diffusion: phosphate [e]<=>[c]
   phosphate [cytoplasm] -> phosphate [extracellular]
   Genes: KLMA_50592

3262. diffusion: phosphate [e]<=>[c]
   phosphate [extracellular] -> phosphate [cytoplasm]
   Genes: KLMA_50592

3263. diffusion: phosphate [e]<=>[c]
   phosphate [cytoplasm] -> phosphate [extracellular]
   Genes: KLMA_10712

3264. diffusion: phosphate [e]<=>[c]
   phosphate [extracellular] -> phosphate [cytoplasm]
   Genes: KLMA_10712

3265. diffusion: phosphate [e]<=>[c]
   phosphate [cytoplasm] -> phosphate [extracellular]
   Genes: KLMA_50274

3266. diffusion: phosphate [e]<=>[c]
   phosphate [extracellular] -> phosphate [cytoplasm]
   Genes: KLMA_50274

3267. diffusion: phosphate [e]=>[c]
   phosphate [extracellular] -> phosphate [cytoplasm]
   Genes: KLMA_40337

3268. diffusion: phosphatidate [m]<=>[c]
   phosphatidate [mitochondrion] <-> phosphatidate [cytoplasm]

3269. diffusion: phosphatidyl-L-serine [c]<=>[m]
   phosphatidyl-L-serine [cytoplasm] <-> phosphatidyl-L-serine [mitochondrion]

3270. diffusion: phosphatidylethanolamine [m]<=>[c]
   phosphatidylethanolamine [mitochondrion] <-> phosphatidylethanolamine [cytoplasm]

3271. transport phosphatidylethanolamine[c]to[er]
   phosphatidylethanolamine[endoplasmic reticulum] <-> phosphatidylethanolamine [cytoplasm]

3272. diffusion: protein asparagine [c]<=>[r]
   protein asparagine [cytoplasm] <-> protein asparagine[endoplasmic reticulum]

3273. diffusion: riboflavin [e]=>[c]
   riboflavin [extracellular] -> riboflavin [cytoplasm]
   Genes: KLMA_60256

3274. diffusion: riboflavin [e]=>[c]
   riboflavin [extracellular] -> riboflavin [cytoplasm]
   Genes: KLMA_10295

3275. diffusion: riboflavin [e]=>[c]
   riboflavin [extracellular] -> riboflavin [cytoplasm]
   Genes: KLMA_30310

3276. diffusion: riboflavin [e]=>[c]
   riboflavin [extracellular] -> riboflavin [cytoplasm]
   Genes: KLMA_70459

3277. diffusion: riboflavin [e]=>[c]
   riboflavin [extracellular] -> riboflavin [cytoplasm]
   Genes: KLMA_80179

3278. diffusion: riboflavin [e]=>[c]
   riboflavin [extracellular] -> riboflavin [cytoplasm]
   Genes: KLMA_20326

3279. diffusion: S-adenosyl-L-methionine [m]=>[c]
   S-adenosyl-L-methionine [mitochondrion] -> S-adenosyl-L-methionine [cytoplasm]
   Genes: KLMA_30208

3280. diffusion: sulphite[c]=>[e]
   sulphite [cytoplasm] -> sulphite [extracellular]
   Genes: KLMA_10788

3281. diffusion: taurine[c]<=>[e]
   taurine [cytoplasm] <-> taurine [extracellular]

3282. diffusion: TDP [m]=>[c]
   TDP [mitochondrion] -> TDP [cytoplasm]
   Genes: KLMA_30208

3283. diffusion: thymidine[e]=>[c]
   thymidine [extracellular] -> thymidine [cytoplasm]

3284. diffusion: xanthosine[e]=>[c]
   xanthosine [extracellular] -> xanthosine [cytoplasm]

3285. SAM transporting into nucleus
   NADPH [cytoplasm] -> NADPH [nucleus]

3286. SAM transporting from nucleus
   NADPH [nucleus] -> NADPH [cytoplasm]

3287. GTP transporting into nucleus
   GTP [cytoplasm] -> GTP [nucleus]

3288. GTP transporting from nucleus
   GTP [nucleus] -> GTP [cytoplasm]

3289. GTP transporting into er
   GTP [cytoplasm] -> GTP [endoplasmic reticulum]

3290. GTP transporting from er
   GTP [endoplasmic reticulum] -> GTP [cytoplasm]

3291. GTP transporting into g
   GTP [cytoplasm] -> GTP[Golgi] [Golgi]

3292. GTP transporting from g
   GTP[Golgi] [Golgi] -> GTP [cytoplasm]

3293. diphosphate transporting into nucleus
   diphosphate [cytoplasm] -> diphosphate [nucleus]

3294. diphosphate transporting from nucleus
   diphosphate [nucleus] -> diphosphate [cytoplasm]

3295. phosphate transporting into nucleus
   phosphate [cytoplasm] -> phosphate [nucleus]

3296. phosphate transporting from nucleus
   phosphate [nucleus] -> phosphate [cytoplasm]

3297. GDP transporting into mitochondrion
   GDP [cytoplasm] -> GDP [mitochondrion]

3298. GDP transporting into er
   GDP [cytoplasm] -> GDP [endoplasmic reticulum]

3299. GDP transporting from er
   GDP [endoplasmic reticulum] -> GDP [cytoplasm]

3300. GDP transporting into g
   GDP [cytoplasm] -> GDP[Golgi] [Golgi]

3301. GDP transporting from g
   GDP[Golgi] [Golgi] -> GDP [cytoplasm]

3302. CMP transporting into mitochondrion
   CMP [cytoplasm] -> CMP [mitochondrion]

3303. ADP transporting into mitochondrion
   ADP [cytoplasm] -> ADP [mitochondrion]

3304. prenyl diphosphate transporting into mitochondrion
   prenyl diphosphate [cytoplasm] -> prenyl diphosphate [mitochondrion]

3305. M5-DLO FLippase
   Mannose(5)GlucoseNAc(2)-PP-dolichol [cytoplasm] <-> Mannose(5)GlucoseNAc(2)-PP-dolichol [endoplasmic reticulum]

3306. GPD FLippase
   dolichyl beta-D-glucosyl phosphate [cytoplasm] -> dolichyl beta-D-glucosyl phosphate[endoplasmic reticulum]

3307. Dolichyldiphosphatase
   Dolichyl diphosphate [endoplasmic reticulum] -> dolichyl phosphate[endoplasmic reticulum] + phosphate [endoplasmic reticulum]

3308. phospate transport
   phosphate [endoplasmic reticulum] <-> phosphate [cytoplasm]

3309. fadH2 transport
   FADH2 [cytoplasm] -> FADH2 [endoplasmic reticulum]

3310. fad transport
   FAD [endoplasmic reticulum] -> FAD [cytoplasm]

3311. transport_h2o2 from c to er
   hydrogen peroxide [endoplasmic reticulum] <-> hydrogen peroxide [cytoplasm]

3312. GPI-anchor assembly
   6-(alpha-D-glucosaminyl)-1-phosphatidyl-1D-myo-inositol [cytoplasm] -> 6-(alpha-D-glucosaminyl)-1-phosphatidyl-1D-myo-inositol [endoplasmic reticulum]

3313. acylation of GPI inositol at 2 position, GPI-anchor assembly, step 3
   6-(alpha-D-glucosaminyl)-1-phosphatidyl-1D-myo-inositol [endoplasmic reticulum] + palmitoyl-CoA [endoplasmic reticulum] -> coenzyme A[endoplasmic reticulum] + 6-(alpha-D-glucosaminyl)-O-acyl-1-phosphatidyl-1D-myo-inositol [endoplasmic reticulum]

3314. GPI-anchor assembly, step 5
   dolichyl D-mannosyl phosphate [endoplasmic reticulum] + 6-(alpha-D-glucosaminyl)-O-acyl-1-phosphatidyl-1D-myo-inositol [endoplasmic reticulum] -> dolichyl phosphate[endoplasmic reticulum] + 6-O-(alpha-D-mannosyl-(1-4)-alpha-D-glucosaminyl)-O-acyl-1-phosphatidyl-1D-myo-inositol [endoplasmic reticulum]

3315. GPI-anchor assembly, step 6
   6-O-(alpha-D-mannosyl-(1-4)-alpha-D-glucosaminyl)-O-acyl-1-phosphatidyl-1D-myo-inositol [endoplasmic reticulum] + phosphatidylethanolamine [endoplasmic reticulum membrane] -> 1,2-diacyl-sn-glycerol [endoplasmic reticulum membrane] + 6-O-{2-O-((2-aminoethyl)phosphoryl)-alpha-D-mannosyl-(1-4)-alpha-D-glucosaminyl}-O-acyl-1-phosphatidyl-1D-myo-inositol [endoplasmic reticulum]

3316. GPI-anchor assembly, step 7
   dolichyl D-mannosyl phosphate [endoplasmic reticulum] + 6-O-{2-O-((2-aminoethyl)phosphoryl)-alpha-D-mannosyl-(1-4)-alpha-D-glucosaminyl}-O-acyl-1-phosphatidyl-1D-myo-inositol [endoplasmic reticulum] -> dolichyl phosphate[endoplasmic reticulum] + 6-O-{alpha-D-mannosyl-(1-6)-2-O-((2-aminoethyl)phosphoryl)-alpha-D-mannosyl-(1-4)-alpha-D-glucosaminyl}-O-acyl-1-phosphatidyl-1D-myo-inositol [endoplasmic reticulum]

3317. GPI-anchor assembly, step 8
   dolichyl D-mannosyl phosphate [endoplasmic reticulum] + 6-O-{alpha-D-mannosyl-(1-6)-2-O-((2-aminoethyl)phosphoryl)-alpha-D-mannosyl-(1-4)-alpha-D-glucosaminyl}-O-acyl-1-phosphatidyl-1D-myo-inositol [endoplasmic reticulum] -> dolichyl phosphate[endoplasmic reticulum] + 6-O-{alpha-D-mannosyl-(1-2)-alpha-D-mannosyl-(1-6)-2-O-((2-aminoethyl)phosphoryl)-alpha-D-mannosyl-(1-4)-alpha-D-glucosaminyl}-O-acyl-1-phosphatidyl-1D-myo-inositol [endoplasmic reticulum]

3318. GPI-anchor assembly, step 9
   dolichyl D-mannosyl phosphate [endoplasmic reticulum] + 6-O-{alpha-D-mannosyl-(1-2)-alpha-D-mannosyl-(1-6)-2-O-((2-aminoethyl)phosphoryl)-alpha-D-mannosyl-(1-4)-alpha-D-glucosaminyl}-O-acyl-1-phosphatidyl-1D-myo-inositol [endoplasmic reticulum] -> dolichyl phosphate[endoplasmic reticulum] + 6-O-alpha-D-mannosyl-(1-2)-{alpha-D-mannosyl-(1-2)-alpha-D-mannosyl-(1-6)-2-O-((2-aminoethyl)phosphoryl)-alpha-D-mannosyl-(1-4)-alpha-D-glucosaminyl}-O-acyl-1-phosphatidyl-1D-myo-inositol [endoplasmic reticulum]

3319. GPI-anchor assembly, step 10
   phosphatidylethanolamine [endoplasmic reticulum membrane] + 6-O-alpha-D-mannosyl-(1-2)-{alpha-D-mannosyl-(1-2)-alpha-D-mannosyl-(1-6)-2-O-((2-aminoethyl)phosphoryl)-alpha-D-mannosyl-(1-4)-alpha-D-glucosaminyl}-O-acyl-1-phosphatidyl-1D-myo-inositol [endoplasmic reticulum] -> 1,2-diacyl-sn-glycerol [endoplasmic reticulum membrane] + 6-O-alpha-D-mannosyl-(1-2)-{alpha-D-mannosyl-2-O-((2-aminoethyl)phosphoryl)-(1-2)-alpha-D-mannosyl-(1-6)-2-O-((2-aminoethyl)phosphoryl)-alpha-D-mannosyl-(1-4)-alpha-D-glucosaminyl}-O-acyl-1-phosphatidyl-1D-myo-inositol [endoplasmic reticulum]

3320. GPI-anchor assembly, step 11
   phosphatidylethanolamine [endoplasmic reticulum membrane] + 6-O-alpha-D-mannosyl-(1-2)-{alpha-D-mannosyl-2-O-((2-aminoethyl)phosphoryl)-(1-2)-alpha-D-mannosyl-(1-6)-2-O-((2-aminoethyl)phosphoryl)-alpha-D-mannosyl-(1-4)-alpha-D-glucosaminyl}-O-acyl-1-phosphatidyl-1D-myo-inositol [endoplasmic reticulum] -> 1,2-diacyl-sn-glycerol [endoplasmic reticulum membrane] + 6-O-2-O-((2-aminoethyl)phosphoryl)-alpha-D-mannosyl-(1-2)-{alpha-D-mannosyl-2-O-((2-aminoethyl)phosphoryl)-(1-2)-alpha-D-mannosyl-(1-6)-2-O-((2-aminoethyl)phosphoryl)-alpha-D-mannosyl-(1-4)-alpha-D-glucosaminyl}-O-acyl-1-phosphatidyl-1D-myo-inositol [endoplasmic reticulum]

3321. KLMA_10005_GPI_the luminal part of the protein is attached to a GPI anchor via a phosphoethanolaminethe luminal part of the protein is attached to a GPI anchor via a phosphoethanolamine_GPIR_complex
   6-O-2-O-((2-aminoethyl)phosphoryl)-alpha-D-mannosyl-(1-2)-{alpha-D-mannosyl-2-O-((2-aminoethyl)phosphoryl)-(1-2)-alpha-D-mannosyl-(1-6)-2-O-((2-aminoethyl)phosphoryl)-alpha-D-mannosyl-(1-4)-alpha-D-glucosaminyl}-O-acyl-1-phosphatidyl-1D-myo-inositol [endoplasmic reticulum] + KLMA_10005 [endoplasmic reticulum] -> H2O[endoplasmic reticulum] + KLMA_10005_GPI_G1 [endoplasmic reticulum]

3322. KLMA_10005_GPI_removes the acyl chain from the inositol_Bst1p
   KLMA_10005_GPI_G1 [endoplasmic reticulum] -> palmitate [endoplasmic reticulum membrane] + KLMA_10005_GPI_G2 [endoplasmic reticulum]

3323. palmitate transporting[c] [erm]
   palmitate [cytoplasm] <-> palmitate [endoplasmic reticulum membrane]

3324. KLMA 40391 M9 cycle accumulation sec acc kar2p complex
   90 H2O[endoplasmic reticulum] + 90 ATP [endoplasmic reticulum] + KLMA_40391_M9_misf2 [endoplasmic reticulum] -> 90 H+[endoplasmic reticulum] + 90 phosphate [endoplasmic reticulum] + 90 ADP [endoplasmic reticulum] + KLMA_40391_M9_misfolding_acc [endoplasmic reticulum]

3325. KLMA 40417 ERAD misfold sec Kar2p complex
   21 H2O[endoplasmic reticulum] + 21 ATP [endoplasmic reticulum] + KLMA_40417 [endoplasmic reticulum] -> 21 H+[endoplasmic reticulum] + 21 phosphate [endoplasmic reticulum] + 21 ADP [endoplasmic reticulum] + KLMA_40417_misf [endoplasmic reticulum]

3326. KLMA 40417 cycle accumulation sec acc kar2p complex
   210 H2O[endoplasmic reticulum] + 210 ATP [endoplasmic reticulum] + KLMA_40417_misf2 [endoplasmic reticulum] -> 210 H+[endoplasmic reticulum] + 210 phosphate [endoplasmic reticulum] + 210 ADP [endoplasmic reticulum] + KLMA_40417_misfolding_acc [endoplasmic reticulum]

3327. KLMA_40417_COPII_TransM_ERGL1B_sec_Sec12p_Sar1p_Sec23p_Sec24p_Bet1p_Bos1p_complex Pre budding complex forming for soluble proteins
   H2O[endoplasmic reticulum] + GTP [endoplasmic reticulum] + KLMA_40417 [endoplasmic reticulum] -> H+[endoplasmic reticulum] + GDP [endoplasmic reticulum] + phosphate [endoplasmic reticulum] + KLMA_40417_COP_coated [endoplasmic reticulum]

3328. KLMA_40417_COPII_common_ERGLA_Sec12p_Sar1p_Sec23p_Sec24p_Erv29p COPII formation
   KLMA_40417_COP_coated [endoplasmic reticulum] -> KLMA 40417 COP coated [cytoplasm]

3329. KLMA_40417_COPII_common_ERGLA_Ypt1p_Uso1p_bug1p_Bet3p_Bet5p_Trs20p_Trs23p_Trs31p_Trs33p COPII fusion
   H2O [cytoplasm] + GTP [cytoplasm] + KLMA 40417 COP coated [cytoplasm] -> H+ [cytoplasm] + phosphate [cytoplasm] + GDP [cytoplasm] + KLMA_40417[Golgi] [Golgi]

3330. KLMA 40419 ERAD misfold sec Kar2p complex
   8 H2O[endoplasmic reticulum] + 8 ATP [endoplasmic reticulum] + KLMA_40419 [endoplasmic reticulum] -> 8 H+[endoplasmic reticulum] + 8 phosphate [endoplasmic reticulum] + 8 ADP [endoplasmic reticulum] + KLMA_40419_misf [endoplasmic reticulum]

3331. KLMA 40419 cycle accumulation sec acc kar2p complex
   80 H2O[endoplasmic reticulum] + 80 ATP [endoplasmic reticulum] + KLMA_40419_misf2 [endoplasmic reticulum] -> 80 H+[endoplasmic reticulum] + 80 phosphate [endoplasmic reticulum] + 80 ADP [endoplasmic reticulum] + KLMA_40419_misfolding_acc [endoplasmic reticulum]

3332. KLMA_40419_COPII_TransM_ERGL1B_sec_Sec12p_Sar1p_Sec23p_Sec24p_Bet1p_Bos1p_complex Pre budding complex forming for soluble proteins
   H2O[endoplasmic reticulum] + GTP [endoplasmic reticulum] + KLMA_40419 [endoplasmic reticulum] -> H+[endoplasmic reticulum] + GDP [endoplasmic reticulum] + phosphate [endoplasmic reticulum] + KLMA_40419_COP_coated [endoplasmic reticulum]

3333. KLMA_40419_COPII_common_ERGLA_Sec12p_Sar1p_Sec23p_Sec24p_Erv29p COPII formation
   KLMA_40419_COP_coated [endoplasmic reticulum] -> KLMA 40419 COP coated [cytoplasm]

3334. KLMA_40419_COPII_common_ERGLA_Ypt1p_Uso1p_bug1p_Bet3p_Bet5p_Trs20p_Trs23p_Trs31p_Trs33p COPII fusion
   H2O [cytoplasm] + GTP [cytoplasm] + KLMA 40419 COP coated [cytoplasm] -> H+ [cytoplasm] + phosphate [cytoplasm] + GDP [cytoplasm] + KLMA_40419[Golgi] [Golgi]

3335. KLMA_40436_OG_M1_ERNG_FLI_NG_Cwh41p_complex ER Glycan trimming I
   H2O[endoplasmic reticulum] + KLMA_40436_OG_M1_G3M9 [endoplasmic reticulum] -> D-glucose[endoplasmic reticulum] + KLMA_40436_OG_M1_G2M9 [endoplasmic reticulum]

3336. KLMA_40436_OG_M1_ERNG_FLII_NG_Rot2p_complex ER Glycan trimming II
   H2O[endoplasmic reticulum] + KLMA_40436_OG_M1_G2M9 [endoplasmic reticulum] -> D-glucose[endoplasmic reticulum] + KLMA_40436_OG_M1_G1M9 [endoplasmic reticulum]

3337. KLMA_40436_OG_M1_ERNG_FLIII_NG_Rot2p_complex ER Glycan trimming III
   H2O[endoplasmic reticulum] + KLMA_40436_OG_M1_G1M9 [endoplasmic reticulum] -> D-glucose[endoplasmic reticulum] + KLMA_40436_OG_M1_M9 [endoplasmic reticulum]

3338. KLMA_40436_OG_M1_ERNG_FLIV_NG_Mns1p_complex ER demanosylation I
   H2O[endoplasmic reticulum] + KLMA_40436_OG_M1_M9 [endoplasmic reticulum] -> D-mannose [endoplasmic reticulum] + KLMA_40436_OG_M1_M8 [endoplasmic reticulum]

3339. KLMA_40436_OG_M1_M8_COPII_TransM_ERGL1B_sec_Sec12p_Sar1p_Sec23p_Sec24p_Bet1p_Bos1p_complex Pre budding complex forming for soluble proteins
   H2O[endoplasmic reticulum] + GTP [endoplasmic reticulum] + KLMA_40436_OG_M1_M8 [endoplasmic reticulum] -> H+[endoplasmic reticulum] + GDP [endoplasmic reticulum] + phosphate [endoplasmic reticulum] + KLMA_40436_OG_M1_M8_COP_coated [endoplasmic reticulum]

3340. KLMA_40436_OG_M1_M8_COPII_common_ERGLA_Sec12p_Sar1p_Sec23p_Sec24p_Erv29p COPII formation
   KLMA_40436_OG_M1_M8_COP_coated [endoplasmic reticulum] -> KLMA 40436 OG M1 M8 COP coated [cytoplasm]

3341. KLMA_40436_OG_M1_M8_COPII_common_ERGLA_Ypt1p_Uso1p_bug1p_Bet3p_Bet5p_Trs20p_Trs23p_Trs31p_Trs33p COPII fusion
   H2O [cytoplasm] + GTP [cytoplasm] + KLMA 40436 OG M1 M8 COP coated [cytoplasm] -> H+ [cytoplasm] + phosphate [cytoplasm] + GDP [cytoplasm] + KLMA 40436 OG M1 M8[Golgi] [Golgi]

3342. KLMA 40436 OG M1 M9 ERAD misfold sec Kar2p complex
   11 H2O[endoplasmic reticulum] + 11 ATP [endoplasmic reticulum] + KLMA_40436_OG_M1_M9 [endoplasmic reticulum] -> 11 H+[endoplasmic reticulum] + 11 phosphate [endoplasmic reticulum] + 11 ADP [endoplasmic reticulum] + KLMA_40436_OG_M1_M9_misf [endoplasmic reticulum]

3343. KLMA_40436_OG_M1_M9_ER demanosylation_s_ERAD3A_sec_Mns1p_complex
   H2O[endoplasmic reticulum] + KLMA_40436_OG_M1_M9_misf_G1 [endoplasmic reticulum] -> D-mannose [endoplasmic reticulum] + KLMA_40436_OG_M1_M9_misf_G2 [endoplasmic reticulum]

3344. KLMA_40436_OG_M1_M9_ERNG_FL_NG_Htm1p_Pdi1P complex ER demanosylation
   H2O[endoplasmic reticulum] + KLMA_40436_OG_M1_M9_misf_G2 [endoplasmic reticulum] -> D-mannose [endoplasmic reticulum] + KLMA_40436_OG_M1_M9_misf_G3 [endoplasmic reticulum]

3345. KLMA 40436 OG M1 M9 cycle accumulation sec acc kar2p complex
   110 H2O[endoplasmic reticulum] + 110 ATP [endoplasmic reticulum] + KLMA_40436_OG_M1_M9_misf2 [endoplasmic reticulum] -> 110 H+[endoplasmic reticulum] + 110 phosphate [endoplasmic reticulum] + 110 ADP [endoplasmic reticulum] + KLMA_40436_OG_M1_M9_misfolding_acc [endoplasmic reticulum]

3346. KLMA_40445_ERNG_FLI_NG_Cwh41p_complex ER Glycan trimming I
   6 H2O[endoplasmic reticulum] + KLMA_40445_G3M9 [endoplasmic reticulum] -> 6 D-glucose[endoplasmic reticulum] + KLMA_40445_G2M9 [endoplasmic reticulum]

3347. KLMA_40445_ERNG_FLII_NG_Rot2p_complex ER Glycan trimming II
   6 H2O[endoplasmic reticulum] + KLMA_40445_G2M9 [endoplasmic reticulum] -> 6 D-glucose[endoplasmic reticulum] + KLMA_40445_G1M9 [endoplasmic reticulum]

3348. KLMA_40445_ERNG_FLIII_NG_Rot2p_complex ER Glycan trimming III
   6 H2O[endoplasmic reticulum] + KLMA_40445_G1M9 [endoplasmic reticulum] -> 6 D-glucose[endoplasmic reticulum] + KLMA_40445_M9 [endoplasmic reticulum]

3349. KLMA_40445_ERNG_FLIV_NG_Mns1p_complex ER demanosylation I
   6 H2O[endoplasmic reticulum] + KLMA_40445_M9 [endoplasmic reticulum] -> 6 D-mannose [endoplasmic reticulum] + KLMA_40445_M8 [endoplasmic reticulum]

3350. KLMA_40445_M8_COPII_TransM_ERGL1B_sec_Sec12p_Sar1p_Sec23p_Sec24p_Bet1p_Bos1p_complex Pre budding complex forming for soluble proteins
   H2O[endoplasmic reticulum] + GTP [endoplasmic reticulum] + KLMA_40445_M8 [endoplasmic reticulum] -> H+[endoplasmic reticulum] + GDP [endoplasmic reticulum] + phosphate [endoplasmic reticulum] + KLMA_40445_M8_COP_coated [endoplasmic reticulum]

3351. KLMA_40445_M8_COPII_common_ERGLA_Sec12p_Sar1p_Sec23p_Sec24p_Erv29p COPII formation
   KLMA_40445_M8_COP_coated [endoplasmic reticulum] -> KLMA 40445 M8 COP coated [cytoplasm]

3352. KLMA_40445_M8_COPII_common_ERGLA_Ypt1p_Uso1p_bug1p_Bet3p_Bet5p_Trs20p_Trs23p_Trs31p_Trs33p COPII fusion
   H2O [cytoplasm] + GTP [cytoplasm] + KLMA 40445 M8 COP coated [cytoplasm] -> H+ [cytoplasm] + phosphate [cytoplasm] + GDP [cytoplasm] + KLMA 40445 M8[Golgi] [Golgi]

3353. KLMA 40445 M9 ERAD misfold sec Kar2p complex
   27 H2O[endoplasmic reticulum] + 27 ATP [endoplasmic reticulum] + KLMA_40445_M9 [endoplasmic reticulum] -> 27 H+[endoplasmic reticulum] + 27 phosphate [endoplasmic reticulum] + 27 ADP [endoplasmic reticulum] + KLMA_40445_M9_misf [endoplasmic reticulum]

3354. KLMA_40445_M9_ER demanosylation_s_ERAD3A_sec_Mns1p_complex
   6 H2O[endoplasmic reticulum] + KLMA_40445_M9_misf_G1 [endoplasmic reticulum] -> 6 D-mannose [endoplasmic reticulum] + KLMA_40445_M9_misf_G2 [endoplasmic reticulum]

3355. KLMA_40445_M9_ERNG_FL_NG_Htm1p_Pdi1P complex ER demanosylation
   6 H2O[endoplasmic reticulum] + KLMA_40445_M9_misf_G2 [endoplasmic reticulum] -> 6 D-mannose [endoplasmic reticulum] + KLMA_40445_M9_misf_G3 [endoplasmic reticulum]

3356. KLMA 40445 M9 cycle accumulation sec acc kar2p complex
   270 H2O[endoplasmic reticulum] + 270 ATP [endoplasmic reticulum] + KLMA_40445_M9_misf2 [endoplasmic reticulum] -> 270 H+[endoplasmic reticulum] + 270 phosphate [endoplasmic reticulum] + 270 ADP [endoplasmic reticulum] + KLMA_40445_M9_misfolding_acc [endoplasmic reticulum]

3357. KLMA 40459 ERAD misfold sec Kar2p complex
   5 H2O[endoplasmic reticulum] + 5 ATP [endoplasmic reticulum] + KLMA_40459 [endoplasmic reticulum] -> 5 H+[endoplasmic reticulum] + 5 phosphate [endoplasmic reticulum] + 5 ADP [endoplasmic reticulum] + KLMA_40459_misf [endoplasmic reticulum]

3358. KLMA 40459 cycle accumulation sec acc kar2p complex
   50 H2O[endoplasmic reticulum] + 50 ATP [endoplasmic reticulum] + KLMA_40459_misf2 [endoplasmic reticulum] -> 50 H+[endoplasmic reticulum] + 50 phosphate [endoplasmic reticulum] + 50 ADP [endoplasmic reticulum] + KLMA_40459_misfolding_acc [endoplasmic reticulum]

3359. KLMA_40459_COPII_TransM_ERGL1B_sec_Sec12p_Sar1p_Sec23p_Sec24p_Bet1p_Bos1p_complex Pre budding complex forming for soluble proteins
   H2O[endoplasmic reticulum] + GTP [endoplasmic reticulum] + KLMA_40459 [endoplasmic reticulum] -> H+[endoplasmic reticulum] + GDP [endoplasmic reticulum] + phosphate [endoplasmic reticulum] + KLMA_40459_COP_coated [endoplasmic reticulum]

3360. KLMA_40459_COPII_common_ERGLA_Sec12p_Sar1p_Sec23p_Sec24p_Erv29p COPII formation
   KLMA_40459_COP_coated [endoplasmic reticulum] -> KLMA 40459 COP coated [cytoplasm]

3361. KLMA_40459_COPII_common_ERGLA_Ypt1p_Uso1p_bug1p_Bet3p_Bet5p_Trs20p_Trs23p_Trs31p_Trs33p COPII fusion
   H2O [cytoplasm] + GTP [cytoplasm] + KLMA 40459 COP coated [cytoplasm] -> H+ [cytoplasm] + phosphate [cytoplasm] + GDP [cytoplasm] + KLMA_40459[Golgi] [Golgi]

3362. KLMA 40467 ERAD misfold sec Kar2p complex
   2 H2O[endoplasmic reticulum] + 2 ATP [endoplasmic reticulum] + KLMA_40467 [endoplasmic reticulum] -> 2 H+[endoplasmic reticulum] + 2 phosphate [endoplasmic reticulum] + 2 ADP [endoplasmic reticulum] + KLMA_40467_misf [endoplasmic reticulum]

3363. KLMA 40467 cycle accumulation sec acc kar2p complex
   20 H2O[endoplasmic reticulum] + 20 ATP [endoplasmic reticulum] + KLMA_40467_misf2 [endoplasmic reticulum] -> 20 H+[endoplasmic reticulum] + 20 phosphate [endoplasmic reticulum] + 20 ADP [endoplasmic reticulum] + KLMA_40467_misfolding_acc [endoplasmic reticulum]

3364. KLMA_40467_COPII_TransM_ERGL1B_sec_Sec12p_Sar1p_Sec23p_Sec24p_Bet1p_Bos1p_complex Pre budding complex forming for soluble proteins
   H2O[endoplasmic reticulum] + GTP [endoplasmic reticulum] + KLMA_40467 [endoplasmic reticulum] -> H+[endoplasmic reticulum] + GDP [endoplasmic reticulum] + phosphate [endoplasmic reticulum] + KLMA_40467_COP_coated [endoplasmic reticulum]

3365. KLMA_40467_COPII_common_ERGLA_Sec12p_Sar1p_Sec23p_Sec24p_Erv29p COPII formation
   KLMA_40467_COP_coated [endoplasmic reticulum] -> KLMA 40467 COP coated [cytoplasm]

3366. KLMA_40467_COPII_common_ERGLA_Ypt1p_Uso1p_bug1p_Bet3p_Bet5p_Trs20p_Trs23p_Trs31p_Trs33p COPII fusion
   H2O [cytoplasm] + GTP [cytoplasm] + KLMA 40467 COP coated [cytoplasm] -> H+ [cytoplasm] + phosphate [cytoplasm] + GDP [cytoplasm] + KLMA_40467[Golgi] [Golgi]

3367. KLMA 40468 ERAD misfold sec Kar2p complex
   2 H2O[endoplasmic reticulum] + 2 ATP [endoplasmic reticulum] + KLMA_40468 [endoplasmic reticulum] -> 2 H+[endoplasmic reticulum] + 2 phosphate [endoplasmic reticulum] + 2 ADP [endoplasmic reticulum] + KLMA_40468_misf [endoplasmic reticulum]

3368. KLMA 40468 cycle accumulation sec acc kar2p complex
   20 H2O[endoplasmic reticulum] + 20 ATP [endoplasmic reticulum] + KLMA_40468_misf2 [endoplasmic reticulum] -> 20 H+[endoplasmic reticulum] + 20 phosphate [endoplasmic reticulum] + 20 ADP [endoplasmic reticulum] + KLMA_40468_misfolding_acc [endoplasmic reticulum]

3369. KLMA_40468_COPII_TransM_ERGL1B_sec_Sec12p_Sar1p_Sec23p_Sec24p_Bet1p_Bos1p_complex Pre budding complex forming for soluble proteins
   H2O[endoplasmic reticulum] + GTP [endoplasmic reticulum] + KLMA_40468 [endoplasmic reticulum] -> H+[endoplasmic reticulum] + GDP [endoplasmic reticulum] + phosphate [endoplasmic reticulum] + KLMA_40468_COP_coated [endoplasmic reticulum]

3370. KLMA_40468_COPII_common_ERGLA_Sec12p_Sar1p_Sec23p_Sec24p_Erv29p COPII formation
   KLMA_40468_COP_coated [endoplasmic reticulum] -> KLMA 40468 COP coated [cytoplasm]

3371. KLMA_40468_COPII_common_ERGLA_Ypt1p_Uso1p_bug1p_Bet3p_Bet5p_Trs20p_Trs23p_Trs31p_Trs33p COPII fusion
   H2O [cytoplasm] + GTP [cytoplasm] + KLMA 40468 COP coated [cytoplasm] -> H+ [cytoplasm] + phosphate [cytoplasm] + GDP [cytoplasm] + KLMA_40468[Golgi] [Golgi]

3372. KLMA_40471_GPI_removal of the unsaturated acyl chain at the sn-2 position of diacylglycerol to form lyso-GPI_Per1p
   H2O[endoplasmic reticulum] + KLMA_40471_GPI_G2 [endoplasmic reticulum] -> oleate [endoplasmic reticulum] + KLMA_40471_GPI_G3 [endoplasmic reticulum]

3373. KLMA_40471_GPI_G6_M9_ER demanosylation_s_ERAD3A_sec_Mns1p_complex
   H2O[endoplasmic reticulum] + KLMA_40471_GPI_G6_M9_misf_G1 [endoplasmic reticulum] -> D-mannose [endoplasmic reticulum] + KLMA_40471_GPI_G6_M9_misf_G2 [endoplasmic reticulum]

3374. KLMA_40471_GPI_G6_M9_ERNG_FL_NG_Htm1p_Pdi1P complex ER demanosylation
   H2O[endoplasmic reticulum] + KLMA_40471_GPI_G6_M9_misf_G2 [endoplasmic reticulum] -> D-mannose [endoplasmic reticulum] + KLMA_40471_GPI_G6_M9_misf_G3 [endoplasmic reticulum]

3375. KLMA 40471 GPI G6 M9 GPImisfoldII
   H2O[endoplasmic reticulum] + KLMA_40471_GPI_G6_M9_misf_G3 [endoplasmic reticulum] -> 6-O-2-O-alpha-D-mannosyl-(1-2)-{alpha-D-mannosyl-2-O-((2-aminoethyl)phosphoryl)-(1-2)-alpha-D-mannosyl-(1-6)-2-O-((2-aminoethyl)phosphoryl)-alpha-D-mannosyl-(1-4)-alpha-D-glucosaminyl}-O-inositol-P-ceramide C (C26) [endoplasmic reticulum] + KLMA_40471_GPI_G6_M9_misf_G4 [endoplasmic reticulum]

3376. KLMA 40471 GPI G6 M9 cycle accumulation sec acc kar2p complex
   70 H2O[endoplasmic reticulum] + 70 ATP [endoplasmic reticulum] + KLMA_40471_GPI_G6_M9_misf2 [endoplasmic reticulum] -> 70 H+[endoplasmic reticulum] + 70 phosphate [endoplasmic reticulum] + 70 ADP [endoplasmic reticulum] + KLMA_40471_GPI_G6_M9_misfolding_acc [endoplasmic reticulum]

3377. KLMA_40486_OG_M1_ERNG_FLI_NG_Cwh41p_complex ER Glycan trimming I
   H2O[endoplasmic reticulum] + KLMA_40486_OG_M1_G3M9 [endoplasmic reticulum] -> D-glucose[endoplasmic reticulum] + KLMA_40486_OG_M1_G2M9 [endoplasmic reticulum]

3378. KLMA_40486_OG_M1_ERNG_FLII_NG_Rot2p_complex ER Glycan trimming II
   H2O[endoplasmic reticulum] + KLMA_40486_OG_M1_G2M9 [endoplasmic reticulum] -> D-glucose[endoplasmic reticulum] + KLMA_40486_OG_M1_G1M9 [endoplasmic reticulum]

3379. KLMA_40486_OG_M1_ERNG_FLIII_NG_Rot2p_complex ER Glycan trimming III
   H2O[endoplasmic reticulum] + KLMA_40486_OG_M1_G1M9 [endoplasmic reticulum] -> D-glucose[endoplasmic reticulum] + KLMA_40486_OG_M1_M9 [endoplasmic reticulum]

3380. KLMA_40486_OG_M1_ERNG_FLIV_NG_Mns1p_complex ER demanosylation I
   H2O[endoplasmic reticulum] + KLMA_40486_OG_M1_M9 [endoplasmic reticulum] -> D-mannose [endoplasmic reticulum] + KLMA_40486_OG_M1_M8 [endoplasmic reticulum]

3381. KLMA_40486_OG_M1_M8_COPII_TransM_ERGL1B_sec_Sec12p_Sar1p_Sec23p_Sec24p_Bet1p_Bos1p_complex Pre budding complex forming for soluble proteins
   H2O[endoplasmic reticulum] + GTP [endoplasmic reticulum] + KLMA_40486_OG_M1_M8 [endoplasmic reticulum] -> H+[endoplasmic reticulum] + GDP [endoplasmic reticulum] + phosphate [endoplasmic reticulum] + KLMA_40486_OG_M1_M8_COP_coated [endoplasmic reticulum]

3382. KLMA_40486_OG_M1_M8_COPII_common_ERGLA_Sec12p_Sar1p_Sec23p_Sec24p_Erv29p COPII formation
   KLMA_40486_OG_M1_M8_COP_coated [endoplasmic reticulum] -> KLMA 40486 OG M1 M8 COP coated [cytoplasm]

3383. KLMA_40486_OG_M1_M8_COPII_common_ERGLA_Ypt1p_Uso1p_bug1p_Bet3p_Bet5p_Trs20p_Trs23p_Trs31p_Trs33p COPII fusion
   H2O [cytoplasm] + GTP [cytoplasm] + KLMA 40486 OG M1 M8 COP coated [cytoplasm] -> H+ [cytoplasm] + phosphate [cytoplasm] + GDP [cytoplasm] + KLMA 40486 OG M1 M8[Golgi] [Golgi]

3384. KLMA 40486 OG M1 M9 ERAD misfold sec Kar2p complex
   19 H2O[endoplasmic reticulum] + 19 ATP [endoplasmic reticulum] + KLMA_40486_OG_M1_M9 [endoplasmic reticulum] -> 19 H+[endoplasmic reticulum] + 19 phosphate [endoplasmic reticulum] + 19 ADP [endoplasmic reticulum] + KLMA_40486_OG_M1_M9_misf [endoplasmic reticulum]

3385. KLMA_40486_OG_M1_M9_ER demanosylation_s_ERAD3A_sec_Mns1p_complex
   H2O[endoplasmic reticulum] + KLMA_40486_OG_M1_M9_misf_G1 [endoplasmic reticulum] -> D-mannose [endoplasmic reticulum] + KLMA_40486_OG_M1_M9_misf_G2 [endoplasmic reticulum]

3386. KLMA_40486_OG_M1_M9_ERNG_FL_NG_Htm1p_Pdi1P complex ER demanosylation
   H2O[endoplasmic reticulum] + KLMA_40486_OG_M1_M9_misf_G2 [endoplasmic reticulum] -> D-mannose [endoplasmic reticulum] + KLMA_40486_OG_M1_M9_misf_G3 [endoplasmic reticulum]

3387. KLMA 40486 OG M1 M9 cycle accumulation sec acc kar2p complex
   190 H2O[endoplasmic reticulum] + 190 ATP [endoplasmic reticulum] + KLMA_40486_OG_M1_M9_misf2 [endoplasmic reticulum] -> 190 H+[endoplasmic reticulum] + 190 phosphate [endoplasmic reticulum] + 190 ADP [endoplasmic reticulum] + KLMA_40486_OG_M1_M9_misfolding_acc [endoplasmic reticulum]

3388. KLMA_40491_OG_M1_ERNG_FLI_NG_Cwh41p_complex ER Glycan trimming I
   2 H2O[endoplasmic reticulum] + KLMA_40491_OG_M1_G3M9 [endoplasmic reticulum] -> 2 D-glucose[endoplasmic reticulum] + KLMA_40491_OG_M1_G2M9 [endoplasmic reticulum]

3389. KLMA_40491_OG_M1_ERNG_FLII_NG_Rot2p_complex ER Glycan trimming II
   2 H2O[endoplasmic reticulum] + KLMA_40491_OG_M1_G2M9 [endoplasmic reticulum] -> 2 D-glucose[endoplasmic reticulum] + KLMA_40491_OG_M1_G1M9 [endoplasmic reticulum]

3390. KLMA_40491_OG_M1_ERNG_FLIII_NG_Rot2p_complex ER Glycan trimming III
   2 H2O[endoplasmic reticulum] + KLMA_40491_OG_M1_G1M9 [endoplasmic reticulum] -> 2 D-glucose[endoplasmic reticulum] + KLMA_40491_OG_M1_M9 [endoplasmic reticulum]

Subsystem: Transport